AH_model (Danielmoraisg/Master-degree), a genome-scale metabolic model of an organism or community that the file does not name: subsystems with one or two reactions (part 2 of 2)

- C00002_ATP + C05345_beta-D-Fructose 6-phosphate -> C05378_beta-D-Fructose 1,6-bisphosphate + C00008_ADP in the cytoplasmic. R04779 C3 (ATP+beta-D-Fructose6-phosphate=>ADP+beta-D-Fructose1,6-bisphosphate) (EC 2.7.1.11), encoded by PFK1_KLLA0A05544g or PFK2_KLLA0F06248g.
Subsystem: Fructose and mannose metabolism and Glycolysis / Gluconeogenesis and Methane metabolism and Pentose phosphate pathway

- C00022_Pyruvate + C00002_ATP + C00288_HCO3- + C00080_H+ -> C00036_Oxaloacetate + C00008_ADP + C00009_Orthophosphate in the cytoplasmic. R00344 C3 (ATP+Pyruvate+HCO3-+H+=>ADP+Orthophosphate+Oxaloacetate) (EC 6.4.1.1), encoded by PYC2_KLULA_KLLA0C05764g.
Subsystem: Carbon fixation pathways in prokaryotes and Citrate cycle (TCA cycle) and Pyruvate metabolism

- C00002_ATP + C00031_D-Glucose -> C00092_D-Glucose 6-phosphate + C00008_ADP in the cytoplasmic. R00299 C3 (ATP+D-Glucose=>ADP+D-Glucose6-phosphate) (EC 2.7.1.2), encoded by GLK1_KLLA0C01155g.
Subsystem: Butirosin and neomycin biosynthesis and Streptomycin biosynthesis

- C00001 + G00011 <-> G10694 + C00159_D-Mannose in the cytoplasmic. R06722 C3 (H2O+G00011<=>D-Mannose+G10694) (EC 3.2.1.113), encoded by MNS1_KLULA_KLLA0B04356g.
- G10614_GDP-D-mannose + G10694 <-> G01813 + G10620_GDP in the cytoplasmic. R08599 C3 (GDP-D-mannose+G10694<=>GDP+G01813) (EC 2.4.1.232), encoded by OCH1A_KLULA_KLLA0F22220g.
Subsystem: Various types of N-glycan biosynthesis

- C00010_CoA + C00002_ATP + C00033_Acetate -> C00013_Diphosphate + C00020_AMP + C00024_Acetyl-CoA in the cytoplasmic. R00235 C3 (ATP+Acetate+CoA=>AMP+Diphosphate+Acetyl-CoA) (EC 6.2.1.1), encoded by ACS1_KLLA0A03333g or ACS2_KLLA0D17336g.
Subsystem: Carbon fixation pathways in prokaryotes and Glycolysis / Gluconeogenesis and Methane metabolism

- C00010_CoA + C00002_ATP + C00042_Succinate <-> C00091_Succinyl-CoA + C00008_ADP + C00009_Orthophosphate in the mitochondrial. R00405 C4 (ATP+Succinate+CoA<=>ADP+Orthophosphate+Succinyl-CoA) (EC 6.2.1.5), encoded by LSC2_KLULA_KLLA0A05478g and LSC1_KLULA_KLLA0E03235g.
Subsystem: Carbon fixation pathways in prokaryotes and Citrate cycle (TCA cycle) and Propanoate metabolism

- C00002_ATP + C02336_beta-D-Fructose -> C05345_beta-D-Fructose 6-phosphate + C00008_ADP in the cytoplasmic. R03920 C3 (ATP+beta-D-Fructose=>ADP+beta-D-Fructose6-phosphate) (EC 2.7.1.1, 2.7.1.4), encoded by RAG5_KLLA0D11352g.
Subsystem: Amino sugar and nucleotide sugar metabolism and Starch and sucrose metabolism

- C00267_alpha-D-Glucose + C00002_ATP -> C00668_alpha-D-Glucose 6-phosphate + C00008_ADP in the cytoplasmic. R01786 C3 (ATP+alpha-D-Glucose=>ADP+alpha-D-Glucose6-phosphate) (EC 2.7.1.2), encoded by RAG5_KLLA0D11352g.
- C00103_D-Glucose 1-phosphate -> C00668_alpha-D-Glucose 6-phosphate in the cytoplasmic. R00959 C3 (D-Glucose1-phosphate=>alpha-D-Glucose6-phosphate) (EC 5.4.2.2, 5.4.2.5), encoded by PGM3_KLULA_KLLA0D01573g.
Subsystem: Amino sugar and nucleotide sugar metabolism and Galactose metabolism and Glycolysis / Gluconeogenesis and Starch and sucrose metabolism

- 4 C00051_Glutathione + C05684_Selenite + 2 C00080_H+ <-> C18870_Selenodiglutathione + C00127_Glutathione disulfide + 3 C00001 in the cytoplasmic. R09367 C3 (Selenite+4Glutathione+2H+<=>Selenodiglutathione+Glutathionedisulfide+3H2O), no gene assigned.
- C00051_Glutathione + C18870_Selenodiglutathione <-> C00127_Glutathione disulfide + C18871_Glutathioselenol in the cytoplasmic. R09368 C3 (Selenodiglutathione+Glutathione<=>Glutathioselenol+Glutathionedisulfide), no gene assigned.
Subsystem: Selenocompound metabolism and Spontaneous

- C00143_5,10-Methylenetetrahydrofolate + C00365_dUMP -> C00415_Dihydrofolate + C00364_dTMP in the cytoplasmic. R02101 C3 (dUMP+5,10-Methylenetetrahydrofolate=>Dihydrofolate+dTMP) (EC 2.1.1.45), encoded by CDC21_KLULA_KLLA0A07843g.
Subsystem: One carbon pool by folate and Pyrimidine metabolism

- C00010_CoA + C00044_GTP + C00042_Succinate <-> C00091_Succinyl-CoA + C00035_GDP + C00009_Orthophosphate in the mitochondrial. R00432 C4 (GTP+Succinate+CoA<=>GDP+Orthophosphate+Succinyl-CoA) (EC 6.2.1.4), encoded by LSC2_KLULA_KLLA0A05478g and LSC1_KLULA_KLLA0E03235g.
Subsystem: Citrate cycle (TCA cycle) and Propanoate metabolism

- C05923_2,5-Diaminopyrimidine nucleoside triphosphate -> C06148_2,5-Diamino-6-(5'-triphosphoryl-3',4'-trihydroxy-2'-oxopentyl)-amino-4-oxopyrimidine in the cytoplasmic. R05048 C3 (2,5-Diaminopyrimidinenucleosidetriphosphate=>2,5-Diamino-6-(5'-triphosphoryl-3',4'-trihydroxy-2'-oxopentyl)-amino-4-oxopyrimidine) (EC 3.5.4.16), encoded by FOL2_KLULA_KLLA0A09735g.
- C06148_2,5-Diamino-6-(5'-triphosphoryl-3',4'-trihydroxy-2'-oxopentyl)-amino-4-oxopyrimidine -> C00001 + C04895_7,8-Dihydroneopterin 3'-triphosphate in the cytoplasmic. R04639 C3 (2,5-Diamino-6-(5'-triphosphoryl-3',4'-trihydroxy-2'-oxopentyl)-amino-4-oxopyrimidine=>7,8-Dihydroneopterin3'-triphosphate+H2O) (EC 3.5.4.16), encoded by FOL2_KLULA_KLLA0A09735g.
Subsystem: Folate biosynthesis and Spontaneous

- C00041_L-Alanine + C00048_Glyoxylate <-> C00037_Glycine + C00022_Pyruvate in the cytoplasmic. R00369 C3 (L-Alanine+Glyoxylate<=>Pyruvate+Glycine) (EC 2.6.1.44), encoded by AGX1_KLULA_KLLA0F08954g.
Subsystem: Alanine, aspartate and glutamate metabolism

- C00026_2-Oxoglutarate + C00334_4-Aminobutanoate <-> C00232_Succinate semialdehyde + C00025_L-Glutamate in the cytoplasmic. R01648 C3 (4-Aminobutanoate+2-Oxoglutarate<=>Succinatesemialdehyde+L-Glutamate) (EC 2.6.1.19), encoded by ARG8_KLLA0E21077g or UGA1_KLULA_KLLA0F20548g or CAR2_KLULA_KLLA0B05247g.
- C00025_L-Glutamate -> C00011 + C00334_4-Aminobutanoate in the cytoplasmic. R00261 C3 (L-Glutamate=>4-Aminobutanoate+CO2) (EC 4.1.1.15), encoded by GAD1_KLULA_KLLA0C14432g.
Subsystem: Alanine, aspartate and glutamate metabolism and Butanoate metabolism

- C00001 + C16468_(2E)-5-Methylhexa-2,4-dienoyl-CoA <-> C16469_3-Hydroxy-5-methylhex-4-enoyl-CoA in the cytoplasmic. R08093 C3 ((2E)-5-Methylhexa-2,4-dienoyl-CoA+H2O<=>3-Hydroxy-5-methylhex-4-enoyl-CoA) (EC 4.2.1.17), encoded by FOX2_KLULA_KLLA0E13817g.
- C16469_3-Hydroxy-5-methylhex-4-enoyl-CoA + C00003_NAD+ <-> C00004_NADH + C16471_5-Methyl-3-oxo-4-hexenoyl-CoA + C00080_H+ in the cytoplasmic. R08094 C3 (3-Hydroxy-5-methylhex-4-enoyl-CoA+NAD+<=>5-Methyl-3-oxo-4-hexenoyl-CoA+NADH+H+) (EC 1.1.1.35), encoded by FOX2_KLULA_KLLA0E13817g or IFA38_KLLA0B09812g.
Subsystem: Geraniol degradation

- C11946_cis-2-Methyl-5-isopropylhexa-2,5-dienoyl-CoA + C00001 <-> C11947_3-Hydroxy-2,6-dimethyl-5-methylene-heptanoyl-CoA in the cytoplasmic. R06411 C3 (cis-2-Methyl-5-isopropylhexa-2,5-dienoyl-CoA+H2O<=>3-Hydroxy-2,6-dimethyl-5-methylene-heptanoyl-CoA) (EC 4.2.1.17), encoded by FOX2_KLULA_KLLA0E13817g.
- C11945_trans-2-Methyl-5-isopropylhexa-2,5-dienoyl-CoA + C00001 <-> C11947_3-Hydroxy-2,6-dimethyl-5-methylene-heptanoyl-CoA in the cytoplasmic. R06412 C3 (trans-2-Methyl-5-isopropylhexa-2,5-dienoyl-CoA+H2O<=>3-Hydroxy-2,6-dimethyl-5-methylene-heptanoyl-CoA) (EC 4.2.1.17), encoded by FOX2_KLULA_KLLA0E13817g.
Subsystem: Limonene and pinene degradation

- C00085_D-Fructose 6-phosphate + C00064_L-Glutamine -> C00025_L-Glutamate + C00352_D-Glucosamine 6-phosphate in the cytoplasmic. R00768 C3 (L-Glutamine+D-Fructose6-phosphate=>L-Glutamate+D-Glucosamine6-phosphate) (EC 2.6.1.16), encoded by GFA1_KLULA_KLLA0F13596g.
Subsystem: Alanine, aspartate and glutamate metabolism and Amino sugar and nucleotide sugar metabolism

- C00158_Citrate <-> C00001 + C00417_cis-Aconitate in the mitochondrial. R01325 C4 (Citrate<=>cis-Aconitate+H2O) (EC 4.2.1.3), encoded by ACO2_KLULA_KLLA0C03432g or ACO1_KLULA_KLLA0C17314g.
- C00311_Isocitrate <-> C00001 + C00417_cis-Aconitate in the mitochondrial. R01900 C4 (Isocitrate<=>cis-Aconitate+H2O) (EC 4.2.1.3), encoded by ACO2_KLULA_KLLA0C03432g or ACO1_KLULA_KLLA0C17314g.
Subsystem: Carbon fixation pathways in prokaryotes and Citrate cycle (TCA cycle) and Glyoxylate and dicarboxylate metabolism

- C00005_NADPH + C00080_H+ + C03428_Presqualene diphosphate -> C00751_Squalene + C00013_Diphosphate + C00006_NADP+ in the cytoplasmic. R02872 C3 (Presqualenediphosphate+NADPH+H+=>Diphosphate+Squalene+NADP+) (EC 2.5.1.21), encoded by ERG9_KLULA_KLLA0D08866g.
- C00751_Squalene + C00005_NADPH + C00080_H+ + C00007_Oxygen -> C00001 + C00006_NADP+ + C01054_(S)-2,3-Epoxysqualene in the cytoplasmic. R02874 C3 (Squalene+Oxygen+NADPH+H+=>(S)-2,3-Epoxysqualene+NADP++H2O) (EC 1.14.13.132), encoded by ERG1_KLULA_KLLA0F15224g.
Subsystem: Sesquiterpenoid and triterpenoid biosynthesis

- 2 C00448_trans,trans-Farnesyl diphosphate -> C00013_Diphosphate + C03428_Presqualene diphosphate in the cytoplasmic. R00702 C3 (2trans,trans-Farnesyldiphosphate=>Diphosphate+Presqualenediphosphate) (EC 2.5.1.21, 2.5.1.96), encoded by ERG9_KLULA_KLLA0D08866g.
Subsystem: Carotenoid biosynthesis and Sesquiterpenoid and triterpenoid biosynthesis

- C00065_L-Serine + C00269_CDP-diacylglycerol -> C02737_Phosphatidylserine + C00055_CMP in the mitochondrial. R01800 C4 (CDP-diacylglycerol+L-Serine=>CMP+Phosphatidylserine) (EC 2.7.8.8), encoded by CHO1_KLULA_KLLA0F09955g.
- C00269_CDP-diacylglycerol + C00065_L-Serine -> C02737_Phosphatidylserine + C00055_CMP in the cytoplasmic. R01800 C3 (CDP-diacylglycerol+L-Serine=>CMP+Phosphatidylserine) (EC 2.7.8.8), encoded by CHO1_KLULA_KLLA0F09955g.
Subsystem: Glycerophospholipid metabolism and Glycine, serine and threonine metabolism

- C03506_Indoleglycerol phosphate + C00065_L-Serine -> C00118_D-Glyceraldehyde 3-phosphate + C00078_L-Tryptophan + C00001 in the cytoplasmic. R02722 C3 (L-Serine+Indoleglycerolphosphate=>L-Tryptophan+D-Glyceraldehyde3-phosphate+H2O) (EC 4.2.1.20), encoded by TRP5_KLULA_KLLA0E10649g.
Subsystem: Glycine, serine and threonine metabolism and Phenylalanine, tyrosine and tryptophan biosynthesis

- C01137_S-Adenosylmethioninamine + C00315_Spermidine -> C00170_5'-Methylthioadenosine + C00750_Spermine + C00080_H+ in the cytoplasmic. R02869 C3 (S-Adenosylmethioninamine+Spermidine=>5'-Methylthioadenosine+Spermine+H+) (EC 2.5.1.16, 2.5.1.22), encoded by SPE3_KLULA_KLLA0B09372g or SPE4_KLULA_KLLA0D17094g.
Subsystem: Arginine and proline metabolism and Cysteine and methionine metabolism and Glutathione metabolism and beta-Alanine metabolism

- C00188_L-Threonine -> C00109_2-Oxobutanoate + C00014 in the cytoplasmic. R00996 C3 (L-Threonine=>2-Oxobutanoate+NH3) (EC 4.3.1.19), encoded by ILV1_KLULA_KLLA0E19779g.
- C00188_L-Threonine -> C00109_2-Oxobutanoate + C00014 in the mitochondrial. R00996 C4 (L-Threonine=>2-Oxobutanoate+NH3) (EC 4.3.1.19), encoded by ILV1_KLULA_KLLA0E19779g.
Subsystem: Glycine, serine and threonine metabolism and Valine, leucine and isoleucine biosynthesis

- C00092_D-Glucose 6-phosphate <-> C04006_1D-myo-Inositol 3-phosphate in the cytoplasmic. R07324 C3 (D-Glucose6-phosphate<=>1D-myo-Inositol3-phosphate) (EC 5.5.1.4), encoded by INO1_KLULA_KLLA0D16412g.
Subsystem: Inositol phosphate metabolism and Streptomycin biosynthesis

- 2 C00024_Acetyl-CoA <-> C00332_Acetoacetyl-CoA + C00010_CoA in the cytoplasmic. R00238 C3 (2Acetyl-CoA<=>CoA+Acetoacetyl-CoA) (EC 2.3.1.9), encoded by ERG10_KLULA_KLLA0D12056g.
Subsystem: Benzoate degradation and Butanoate metabolism and Carbon fixation pathways in prokaryotes and Fatty acid metabolism and Glyoxylate and dicarboxylate metabolism and Lysine degradation and Propanoate metabolism and Pyruvate metabolism and Synthesis and degradation of ketone bodies and Terpenoid backbone biosynthesis and Tryptophan metabolism and Valine, leucine and isoleucine degradation

- C00118_D-Glyceraldehyde 3-phosphate <-> C00111_Glycerone phosphate in the cytoplasmic. R01015 C3 (D-Glyceraldehyde3-phosphate<=>Glyceronephosphate) (EC 5.3.1.1), encoded by TPI1_KLLA0F18832g.
Subsystem: Carbon fixation in photosynthetic organisms and Fructose and mannose metabolism and Glycolysis / Gluconeogenesis and Inositol phosphate metabolism

- C00137_myo-Inositol + C00007_Oxygen -> C00191_D-Glucuronate + C00001 in the cytoplasmic. R01184 C3 (myo-Inositol+Oxygen=>D-Glucuronate+H2O) (EC 1.13.99.1), encoded by MIOX1_KLULA_KLLA0E10737g.
Subsystem: Ascorbate and aldarate metabolism and Inositol phosphate metabolism

- C00631_2-Phospho-D-glycerate <-> C00197_3-Phospho-D-glycerate in the cytoplasmic. R01518 C3 (2-Phospho-D-glycerate<=>3-Phospho-D-glycerate) (EC 5.4.2.1), encoded by DET1_KLULA_KLLA0F18810g or GPM1_KLULA_KLLA0E11859g or GPM3_KLULA_KLLA0C04081g or YOR283W_KLULA_KLLA0C06908g.
Subsystem: Glycine, serine and threonine metabolism and Glycolysis / Gluconeogenesis and Methane metabolism

- C00103_D-Glucose 1-phosphate <-> C00092_D-Glucose 6-phosphate in the cytoplasmic. R08639 C3 (D-Glucose1-phosphate<=>D-Glucose6-phosphate) (EC 5.4.2.2, 5.4.2.5), encoded by PGM2_KLULA_KLLA0B12694g or PGM3_KLULA_KLLA0D01573g.
Subsystem: Streptomycin biosynthesis

- C01242_S-Aminomethyldihydrolipoylprotein + C00101_Tetrahydrofolate -> C00143_5,10-Methylenetetrahydrofolate + C00014 + C02972_Dihydrolipoylprotein in the cytoplasmic. R04125 C3 (S-Aminomethyldihydrolipoylprotein+Tetrahydrofolate=>Dihydrolipoylprotein+5,10-Methylenetetrahydrofolate+NH3) (EC 2.1.2.10), encoded by GCV1_KLULA_KLLA0B06754g.
Subsystem: Glycine, serine and threonine metabolism and One carbon pool by folate

- C00165_Diacylglycerol + C05673_CMP-2-aminoethylphosphonate -> C05675_Diacylglyceryl-2-aminoethylphosphonate + C00055_CMP in the cytoplasmic. R04920 C3 (CMP-2-aminoethylphosphonate+Diacylglycerol=>CMP+Diacylglyceryl-2-aminoethylphosphonate) (EC 2.7.8.1), encoded by CPT1_KLULA_KLLA0F24354g.
Subsystem: Phosphonate and phosphinate metabolism

- C00003_NAD+ + C00149_(S)-Malate <-> C00036_Oxaloacetate + C00004_NADH + C00080_H+ in the cytoplasmic. R00342 C3 ((S)-Malate+NAD+<=>Oxaloacetate+NADH+H+) (EC 1.1.1.299, 1.1.1.37), encoded by MDH1_KLULA_KLLA0F25960g or MDH2_KLULA_KLLA0E07525g or MDH3_KLULA_KLLA0F17050g.
- C00003_NAD+ + C00149_(S)-Malate <-> C00036_Oxaloacetate + C00004_NADH + C00080_H+ in the mitochondrial. R00342 C4 ((S)-Malate+NAD+<=>Oxaloacetate+NADH+H+) (EC 1.1.1.37), encoded by MDH1_KLULA_KLLA0F25960g or MDH2_KLULA_KLLA0E07525g or MDH3_KLULA_KLLA0F17050g.
Subsystem: Carbon fixation in photosynthetic organisms and Carbon fixation pathways in prokaryotes and Citrate cycle (TCA cycle) and Glyoxylate and dicarboxylate metabolism and Methane metabolism and Pyruvate metabolism

- C00195_N-Acylsphingosine + C05673_CMP-2-aminoethylphosphonate -> C00055_CMP + C05681_Ceramide 2-aminoethylphosphonate in the cytoplasmic. R04921 C3 (CMP-2-aminoethylphosphonate+N-Acylsphingosine=>Ceramide2-aminoethylphosphonate+CMP), no gene assigned.
Subsystem: Phosphonate and phosphinate metabolism and Sphingolipid metabolism

- C00668_alpha-D-Glucose 6-phosphate <-> C01172_beta-D-Glucose 6-phosphate in the cytoplasmic. R02739 C3 (alpha-D-Glucose6-phosphate<=>beta-D-Glucose6-phosphate) (EC 5.1.3.15, 5.3.1.9), encoded by RAG2_KLLA0E23519g.
Subsystem: Glycolysis / Gluconeogenesis and Pentose phosphate pathway

- C01051_Uroporphyrinogen III + 3 C00003_NAD+ <-> C02469_Uroporphyrin III + 3 C00004_NADH + 3 C00080_H+ in the mitochondrial. R03195 C4 (UroporphyrinogenIII+Acceptor<=>UroporphyrinIII+6H++Reducedacceptor), no gene assigned.
Subsystem: Non enzymatic and Porphyrin and chlorophyll metabolism

- C00075_UTP + C00103_D-Glucose 1-phosphate -> C00013_Diphosphate + C00029_UDP-glucose in the cytoplasmic. R00289 C3 (UTP+D-Glucose1-phosphate=>Diphosphate+UDP-glucose) (EC 2.7.7.9), encoded by UGP1_KLULA_KLLA0F25652g.
Subsystem: Amino sugar and nucleotide sugar metabolism and Galactose metabolism and Pentose and glucuronate interconversions and Starch and sucrose metabolism

- C00001 + C00024_Acetyl-CoA + C00036_Oxaloacetate -> C00158_Citrate + C00010_CoA in the mitochondrial. R00351 C4 (Acetyl-CoA+H2O+Oxaloacetate=>Citrate+CoA) (EC 2.3.3.1), encoded by CIT1_KLULA_KLLA0F12760g or CIT3_KLULA_KLLA0E14235g.
- C00001 + C00024_Acetyl-CoA + C00036_Oxaloacetate -> C00158_Citrate + C00010_CoA in the cytoplasmic. R00351 C3 (Acetyl-CoA+H2O+Oxaloacetate=>Citrate+CoA) (EC 2.3.3.1), encoded by CIT1_KLULA_KLLA0F12760g or CIT3_KLULA_KLLA0E14235g.
Subsystem: Citrate cycle (TCA cycle) and Glyoxylate and dicarboxylate metabolism

- C00026_2-Oxoglutarate + C00078_L-Tryptophan <-> C00025_L-Glutamate + C00331_Indolepyruvate in the cytoplasmic. R00684 C3 (L-Tryptophan+2-Oxoglutarate<=>Indolepyruvate+L-Glutamate) (EC 2.6.1.27), encoded by ARO8A_KLULA_KLLA0F10021g or ARO8_KLULA_KLLA0A04906g.
Subsystem: Tryptophan metabolism

- C00002_ATP + C00197_3-Phospho-D-glycerate <-> C00008_ADP + C00236_3-Phospho-D-glyceroyl phosphate in the cytoplasmic. R01512 C3 (ATP+3-Phospho-D-glycerate<=>ADP+3-Phospho-D-glyceroylphosphate) (EC 2.7.2.3), encoded by PGK1_KLLA0A11011g.
- C00118_D-Glyceraldehyde 3-phosphate + C00003_NAD+ + C00009_Orthophosphate <-> C00004_NADH + C00080_H+ + C00236_3-Phospho-D-glyceroyl phosphate in the cytoplasmic. R01061 C3 (D-Glyceraldehyde3-phosphate+Orthophosphate+NAD+<=>3-Phospho-D-glyceroylphosphate+NADH+H+) (EC 1.2.1.12, 1.2.1.59), encoded by GAP1_TDH2_KLLA0F20988g or GAP2_KLLA0A11858g or GDP1_KLLA0F09141g.
Subsystem: Carbon fixation in photosynthetic organisms and Glycolysis / Gluconeogenesis

- C00077_L-Ornithine -> C00011 + C00134_Putrescine in the cytoplasmic. R00670 C3 (L-Ornithine=>Putrescine+CO2) (EC 4.1.1.17), encoded by SPE1_KLULA_KLLA0B02673g.
Subsystem: Arginine and proline metabolism and Glutathione metabolism

- C00118_D-Glyceraldehyde 3-phosphate + C05382_Sedoheptulose 7-phosphate <-> C00117_D-Ribose 5-phosphate + C00231_D-Xylulose 5-phosphate in the cytoplasmic. R01641 C3 (Sedoheptulose7-phosphate+D-Glyceraldehyde3-phosphate<=>D-Ribose5-phosphate+D-Xylulose5-phosphate) (EC 2.2.1.1), encoded by TKL1_KLLA0B09152g.
- C00117_D-Ribose 5-phosphate <-> C00199_D-Ribulose 5-phosphate in the cytoplasmic. R01056 C3 (D-Ribose5-phosphate<=>D-Ribulose5-phosphate) (EC 5.3.1.6), encoded by RKI1_KLLA0C13541g.
Subsystem: Carbon fixation in photosynthetic organisms and Pentose phosphate pathway

- C00001 + C00048_Glyoxylate + C00024_Acetyl-CoA -> C00149_(S)-Malate + C00010_CoA in the cytoplasmic. R00472 C3 (Acetyl-CoA+H2O+Glyoxylate=>(S)-Malate+CoA) (EC 2.3.3.9), encoded by MLS1_KLULA_KLLA0F23914g.
Subsystem: Glyoxylate and dicarboxylate metabolism and Pyruvate metabolism

- C00026_2-Oxoglutarate + C00049_L-Aspartate <-> C00036_Oxaloacetate + C00025_L-Glutamate in the cytoplasmic. R00355 C3 (L-Aspartate+2-Oxoglutarate<=>Oxaloacetate+L-Glutamate) (EC 2.6.1.1), encoded by AAT1_KLULA_KLLA0F13640g or AAT2_KLULA_KLLA0F17754g.
- C00026_2-Oxoglutarate + C00049_L-Aspartate <-> C00036_Oxaloacetate + C00025_L-Glutamate in the mitochondrial. R00355 C4 (L-Aspartate+2-Oxoglutarate<=>Oxaloacetate+L-Glutamate) (EC 2.6.1.1), encoded by AAT1_KLULA_KLLA0F13640g or AAT2_KLULA_KLLA0F17754g.
Subsystem: Alanine, aspartate and glutamate metabolism and Carbon fixation in photosynthetic organisms

- C00001 + C00003_NAD+ + C00555_4-Aminobutyraldehyde <-> C00004_NADH + C00334_4-Aminobutanoate + C00080_H+ in the cytoplasmic. R02549 C3 (4-Aminobutyraldehyde+NAD++H2O<=>4-Aminobutanoate+NADH+H+) (EC 1.2.1.19, 1.2.1.3), encoded by ALD2_KLULA_KLLA0D09999g or ALD3_KLULA_KLLA0D10021g.
Subsystem: Arginine and proline metabolism and beta-Alanine metabolism

- C00029_UDP-glucose + C00001 -> C00103_D-Glucose 1-phosphate + C00105_UMP in the cytoplasmic. R00287 C3 (UDP-glucose+H2O=>UMP+D-Glucose1-phosphate) (EC 3.6.1.45, 3.6.1.8, 3.6.1.9), encoded by NPP1_KLULA_KLLA0A11374g.
Subsystem: Pyrimidine metabolism and Starch and sucrose metabolism

- C00014 + C00025_L-Glutamate + C00002_ATP -> C00064_L-Glutamine + C00008_ADP + C00009_Orthophosphate in the cytoplasmic. R00253 C3 (ATP+L-Glutamate+NH3=>ADP+Orthophosphate+L-Glutamine) (EC 6.3.1.2), encoded by GLN1_KLLA0E06293g.
Subsystem: Alanine, aspartate and glutamate metabolism and Arginine and proline metabolism and Glyoxylate and dicarboxylate metabolism and Nitrogen metabolism

- C00975_Dihydroxyfumarate <-> C00011 + C00168_Hydroxypyruvate in the cytoplasmic. R01390 C3 (Dihydroxyfumarate<=>Hydroxypyruvate+CO2), no gene assigned.
Subsystem: Glyoxylate and dicarboxylate metabolism and Non enzymatic

- C05448_3alpha,7alpha,24-Trihydroxy-5beta-cholestanoyl-CoA + C00003_NAD+ <-> C05449_3alpha,7alpha-Dihydroxy-5beta-24-oxocholestanoyl-CoA + C00004_NADH + C00080_H+ in the cytoplasmic. R04810 C3 (3alpha,7alpha,24-Trihydroxy-5beta-cholestanoyl-CoA+NAD+<=>3alpha,7alpha-Dihydroxy-5beta-24-oxocholestanoyl-CoA+NADH+H+) (EC 1.1.1.35), encoded by FOX2_KLULA_KLLA0E13817g or IFA38_KLLA0B09812g.
- C00003_NAD+ + C05450_3alpha,7alpha,12alpha,24-Tetrahydroxy-5beta-cholestanoyl-CoA <-> C00004_NADH + C05467_3alpha,7alpha,12alpha-Trihydroxy-5beta-24-oxocholestanoyl-CoA + C00080_H+ in the cytoplasmic. R04812 C3 (3alpha,7alpha,12alpha,24-Tetrahydroxy-5beta-cholestanoyl-CoA+NAD+<=>3alpha,7alpha,12alpha-Trihydroxy-5beta-24-oxocholestanoyl-CoA+NADH+H+) (EC 1.1.1.35), encoded by FOX2_KLULA_KLLA0E13817g.
Subsystem: Primary bile acid biosynthesis

- C00003_NAD+ + C09819_(Hydroxymethylphenyl)succinyl-CoA <-> C00004_NADH + C00080_H+ + C09820_Benzoylsuccinyl-CoA in the cytoplasmic. R05575 C3 ((Hydroxymethylphenyl)succinyl-CoA+NAD+<=>Benzoylsuccinyl-CoA+NADH+H+) (EC 1.1.1.35), encoded by FOX2_KLULA_KLLA0E13817g or IFA38_KLLA0B09812g.
Subsystem: Toluene degradation

- C00003_NAD+ + C00149_(S)-Malate -> C00011 + C00004_NADH + C00080_H+ + C00022_Pyruvate in the mitochondrial. R00214 C4 ((S)-Malate+NAD+=>Pyruvate+CO2+NADH+H+) (EC 1.1.1.38), encoded by MAE1_KLULA_KLLA0E18635g.
Subsystem: Carbon fixation in photosynthetic organisms and Pyruvate metabolism

- C01144_(S)-3-Hydroxybutanoyl-CoA + C00003_NAD+ <-> C00332_Acetoacetyl-CoA + C00004_NADH + C00080_H+ in the cytoplasmic. R01975 C3 ((S)-3-Hydroxybutanoyl-CoA+NAD+<=>Acetoacetyl-CoA+NADH+H+) (EC 1.1.1.35), encoded by FOX2_KLULA_KLLA0E13817g or IFA38_KLLA0B09812g.
Subsystem: Butanoate metabolism and Carbon fixation pathways in prokaryotes and Fatty acid metabolism and Lysine degradation and Tryptophan metabolism

- C03862_Dolichyl phosphate D-mannose <-> C00464_Mannan + C00110_Dolichyl phosphate in the cytoplasmic. R07620 C3 (DolichylphosphateD-mannose<=>Dolichylphosphate+mannan) (EC 2.4.1.109), encoded by PMT1_KLULA_KLLA0E01343g or PMT2_KLULA_KLLA0F15829g or PMT4_KLULA_KLLA0B03762g or PMT6_KLULA_KLLA0F21978g or PMT7_KLULA_KLLA0C14828g.
Subsystem: Other types of O-glycan biosynthesis

- C00026_2-Oxoglutarate + C00004_NADH + C00014 + C00080_H+ -> C00001 + C00003_NAD+ + C00025_L-Glutamate in the cytoplasmic. R00243 C3 (2-Oxoglutarate+NH3+NADH+H+=>L-Glutamate+NAD++H2O) (EC 1.4.1.2, 1.4.1.3, 1.4.1.4), encoded by GDH2_KLULA_KLLA0D08481g or GDH3_KLULA_KLLA0F00594g.
Subsystem: Alanine, aspartate and glutamate metabolism and Arginine and proline metabolism and D-Glutamine and D-glutamate metabolism and Nitrogen metabolism and Taurine and hypotaurine metabolism

- C00001 + C00143_5,10-Methylenetetrahydrofolate + C00037_Glycine <-> C00065_L-Serine + C00101_Tetrahydrofolate in the cytoplasmic. R00945 C3 (5,10-Methylenetetrahydrofolate+Glycine+H2O<=>Tetrahydrofolate+L-Serine) (EC 2.1.2.1), encoded by SHM1_KLLA0F01210g or SHM2_KLULA_KLLA0F08921g.
Subsystem: Cyanoamino acid metabolism and Glycine, serine and threonine metabolism and Glyoxylate and dicarboxylate metabolism and Methane metabolism and One carbon pool by folate

- C00234_10-Formyltetrahydrofolate + C04677_1-(5'-Phosphoribosyl)-5-amino-4-imidazolecarboxamide -> C00101_Tetrahydrofolate + C04734_1-(5'-Phosphoribosyl)-5-formamido-4-imidazolecarboxamide in the cytoplasmic. R04560 C3 (10-Formyltetrahydrofolate+1-(5'-Phosphoribosyl)-5-amino-4-imidazolecarboxamide=>Tetrahydrofolate+1-(5'-Phosphoribosyl)-5-formamido-4-imidazolecarboxamide) (EC 2.1.2.3), encoded by ADE17_KLULA_KLLA0F17655g.
- C00234_10-Formyltetrahydrofolate + C03838_5'-Phosphoribosylglycinamide -> C04376_5'-Phosphoribosyl-N-formylglycinamide + C00101_Tetrahydrofolate in the cytoplasmic. R04325 C3 (10-Formyltetrahydrofolate+5'-Phosphoribosylglycinamide=>Tetrahydrofolate+5'-Phosphoribosyl-N-formylglycinamide) (EC 2.1.2.2), encoded by ADE5_7_KLULA_KLLA0A00957g or ADE8_KLULA_KLLA0A02211g.
Subsystem: One carbon pool by folate and Purine metabolism

- C00067_Formaldehyde + C00101_Tetrahydrofolate -> C00143_5,10-Methylenetetrahydrofolate + C00001 in the cytoplasmic. R09093 C3 (Tetrahydrofolate+Formaldehyde=>5,10-Methylenetetrahydrofolate+H2O), no gene assigned.
Subsystem: Methane metabolism and Non enzymatic

- C00258_D-Glycerate + C00003_NAD+ <-> C00004_NADH + C00080_H+ + C00168_Hydroxypyruvate in the cytoplasmic. R01388 C3 (D-Glycerate+NAD+<=>Hydroxypyruvate+NADH+H+) (EC 1.1.1.26, 1.1.1.29, 1.1.1.81), encoded by GOR1_KLULA_KLLA0C02167g.
- C00258_D-Glycerate + C00003_NAD+ <-> C00004_NADH + C00080_H+ + C00168_Hydroxypyruvate in the mitochondrial. R01388 C4 (D-Glycerate+NAD+<=>Hydroxypyruvate+NADH+H+) (EC 1.1.1.26), encoded by GOR1_KLULA_KLLA0C02167g.
Subsystem: Glycine, serine and threonine metabolism and Glyoxylate and dicarboxylate metabolism and Methane metabolism

- C00001 + C00143_5,10-Methylenetetrahydrofolate + C00037_Glycine <-> C00065_L-Serine + C00101_Tetrahydrofolate in the mitochondrial. R00945 C4 (5,10-Methylenetetrahydrofolate+Glycine+H2O<=>Tetrahydrofolate+L-Serine) (EC 2.1.2.1), encoded by SHM1_KLLA0F01210g or SHM2_KLULA_KLLA0F08921g.
Subsystem: Cyanoamino acid metabolism and Glyoxylate and dicarboxylate metabolism and Methane metabolism and One carbon pool by folate

- C00668_alpha-D-Glucose 6-phosphate <-> C05345_beta-D-Fructose 6-phosphate in the cytoplasmic. R02740 C3 (alpha-D-Glucose6-phosphate<=>beta-D-Fructose6-phosphate) (EC 5.3.1.9), encoded by RAG2_KLLA0E23519g.
Subsystem: Amino sugar and nucleotide sugar metabolism and Glycolysis / Gluconeogenesis and Pentose phosphate pathway and Starch and sucrose metabolism

- C00433_2,5-Dioxopentanoate + C00001 + C00006_NADP+ <-> C00026_2-Oxoglutarate + C00005_NADPH + C00080_H+ in the cytoplasmic. R00264 C3 (2,5-Dioxopentanoate+NADP++H2O<=>2-Oxoglutarate+NADPH+H+) (EC 1.2.1.26, 1.2.1.3), encoded by ALD2_KLULA_KLLA0D09999g or ALD3_KLULA_KLLA0D10021g.
Subsystem: Ascorbate and aldarate metabolism and Pentose and glucuronate interconversions

- C01252_4-(2-Aminophenyl)-2,4-dioxobutanoate <-> C01717_4-Hydroxy-2-quinolinecarboxylic acid + C00001 in the cytoplasmic. R03445 C3 (4-(2-Aminophenyl)-2,4-dioxobutanoate<=>4-Hydroxy-2-quinolinecarboxylicacid+H2O), no gene assigned.
Subsystem: Non enzymatic